Reactions with no subsystem in Salmonella enterica subsp enterica serovar Typhi str P stx 12
Subsystem of AGORA2 Salmonella enterica subsp enterica serovar Typhi str P stx 12, a genome-scale metabolic model of Salmonella enterica subsp enterica serovar Typhi str P stx 12, version 2.01. It holds 32 reactions and 17 genes.

1. ATP synthase (four protons for one ATP), periplasmatic (ATPS4pp)
   ADP [cytosol] + 4 H+ [periplasm] + phosphate [cytosol] => ATP [cytosol] + H2O [cytosol] + 3 H+ [cytosol]

2. cytochrome oxidase bd (ubiquinol-8: 2 protons), periplasmatic (CYTBDpp)
   2 H+ [cytosol] + 0.5 O2 [cytosol] + Ubiquinol-8 [cytosol] => H2O [cytosol] + 2 H+ [periplasm] + Ubiquinone-8 [cytosol]

3. formate dehydrogenase (quinone-8: 2 protons), periplasmatic (FDH2pp)
   Formate [cytosol] + 3 H+ [cytosol] + Ubiquinone-8 [cytosol] => CO2 [cytosol] + 2 H+ [periplasm] + Ubiquinol-8 [cytosol]

4. Fe2 NAD oxidoreductase (FE2DH)
   2 Fe2+ + H+ + NAD+ <=> 2 Fe3+ + NADH  (cytosol)
   Genes: STBHUCCB_RS10490
   MetaNetX MNXR7459

5. bio1
   0.0079397 10-Formyltetrahydrofolate + 0.0079397 2-Demethylmenaquinone 8 + 0.0079397 5-Methyltetrahydrofolate + 0.0079397 acyl carrier protein + 0.0018061 Peptidoglycan polymer (n subunits) + 0.0079397 Adenosylcobalamin + 0.26756 L-alanine + 0.0079397 S-Adenosyl-L-methionine + 0.1934 L-arginine + 0.14833 L-asparagine + 0.14833 L-aspartate + 41.2914 ATP + 0.0079397 calcium(2+) + 0.0079397 Chloride + 0.0085871 cardiolipin (tetraoctadecanoyl, n-C18:0) + 0.0085871 cardiolipin (14-methyl-hexadecanoyl, anteiso-C17) + 0.0085871 cardiolipin (15-methyl-hexadecanoyl, iso-C17) + 0.0079397 CoA + 0.0079397 Co2+ + 0.025039 core oligosaccharide lipid A + 0.026124 CTP + 0.0079397 Cu2+ + 0.056954 L-cysteine + 0.012926 dATP + 0.013947 dCTP + 0.013947 dGTP + DNA replication + 0.02504 dTDP-L-rhamnose + 0.012926 dTTP + 0.0079397 FAD + 0.0079397 Fe2+ + 0.0079397 Fe3+ + 0.261 L-glutamine + 0.261 L-glutamate + 0.40933 Glycine + 0.0079397 Reduced glutathione + 0.042403 GTP + 41.257 H+ + 0.081948 L-histidine + 0.27043 L-isoleucine + 0.0079397 potassium + 0.02504 KDO(2)-lipid IV(A) with laurate + 0.34746 L-leucine + 0.3237 L-lysine + 0.1135 L-methionine + 0.0079397 magnesium + 0.0079397 Mn2+ + 0.0079397 Menaquinone 8 + 0.0079397 NAD+ + 0.0079397 NADP+ + 0.0085871 phosphatidylethanolamine (dioctadecanoyl, n-C18:0) + 0.0085871 Phosphatidylethanolamine (14-methyl-hexadecanoyl, anteiso-C17) + 0.0085871 Phosphatidylethanolamine (15-methyl-hexadecanoyl, iso-C17) + 0.0085871 Phosphatidylglycerol (dioctadecanoyl, n-C18:0) + 0.0085871 Phosphatidylglycerol (14-methyl-hexadecanoyl, anteiso-C17) + 0.0085871 Phosphatidylglycerol (15-methyl-hexadecanoyl, iso-C17) + 0.17619 L-phenylalanine + 0.0079397 Protoheme + 0.16103 L-proline + Protein biosynthesis + 0.0079397 Putrescine + 0.0079397 Pyridoxal 5-phosphate + 0.0079397 Ubiquinone-8 + 0.0079397 Riboflavin + RNA transcription + 0.21675 L-serine + 0.0079397 Siroheme + 0.0079397 sulfate + 0.0079397 Spermidine + 0.0079397 5,6,7,8-Tetrahydrofolate + 0.0079397 Thiamine diphosphate + 0.18684 L-threonine + 0.054496 L-tryptophan + 0.11104 L-tyrosine + 0.0018061 Undecaprenyl diphosphate + 0.028225 UTP + 0.30772 L-valine + 0.0079397 Zinc => 0.0072242 Peptidoglycan polymer (n-1 subunits) + 41.257 ADP + 0.0079397 apoprotein + Produced biomass + 0.0079397 Cobinamide + 0.0079397 5,6-Dimethylbenzimidazole + 45.354 H2O + 41.2491 phosphate + 0.18489 Diphosphate  (cytosol)

6. flavin reductase (NAD) (FLVRx), EC 1.5.1.36, 1.5.1.41
   H+ + NADH + Riboflavin => NAD+ + Reduced riboflavin  (cytosol)
   Genes: STBHUCCB_RS11825
   MetaNetX MNXR82867

7. frdo (FRDO), EC 1.18.1.2
   Reduced ferredoxin + NADP+ => Oxidized ferredoxin + H+ + NADPH  (cytosol)
   Genes: STBHUCCB_RS17960 or WP_000796307.1

8. hydrogenase (ubiquinone-8: 2 protons), periplasmatic (HYD1pp)
   Hydrogen [cytosol] + 2 H+ [cytosol] + Ubiquinone-8 [cytosol] => 2 H+ [periplasm] + Ubiquinol-8 [cytosol]

9. NADH dehydrogenase (ubiquinone-8 ) (NADH5), EC 1.6.5.3
   H+ + NADH + Ubiquinone-8 => NAD+ + Ubiquinol-8  (cytosol)
   Genes: WP_000211053.1 or STBHUCCB_RS08710
   MetaNetX MNXR83430

10. NADH dehydrogenase (ubiquinone-8 & 3.5 protons), periplasmatic (NADH6pp)
   4.5 H+ [cytosol] + NADH [cytosol] + Ubiquinone-8 [cytosol] => 3.5 H+ [periplasm] + NAD+ [cytosol] + Ubiquinol-8 [cytosol]

11. Nitrate reductase (Ubiquinol-8), periplasmatic (NO3R1pp)
   2 H+ [cytosol] + Nitrate [cytosol] + Ubiquinol-8 [cytosol] => H2O [cytosol] + 2 H+ [periplasm] + Nitrite [cytosol] + Ubiquinone-8 [cytosol]

12. Cytochrome c nitrite reductase (NTRIR5), EC 1.7.2.2
   6 Ferricytochrome c + 2 H2O + Ammonium <=> 6 Ferrocytochrome C + 8 H+ + Nitrite  (cytosol)
   Genes: STBHUCCB_RS21275
   MetaNetX MNXR93873

13. Respiratory nitrate reductase, periplasmic (Ubiquinol), periplasmatic (NO3rPuqpp)
   Nitrate [periplasm] + Ubiquinol-8 [cytosol] => H2O [periplasm] + Nitrite [periplasm] + Ubiquinone-8 [cytosol]

14. Ammonia-forming cytochrome c nitrite reductase, periplasmic (Menaquinol), periplasmatic (NO2rPmqpp)
   2 H+ [periplasm] + 3 Menaquinol 8 [cytosol] + Nitrite [periplasm] => 2 H2O [periplasm] + 3 Menaquinone 8 [cytosol] + Ammonium [periplasm]

15. Hydrogenase (menaquinone8: 2 protons), periplasmatic (HYD2pp)
   Hydrogen [cytosol] + 2 H+ [cytosol] + Menaquinone 8 [cytosol] => 2 H+ [periplasm] + Menaquinol 8 [cytosol]

16. Cytochrome oxidase, proton pump (Menaquinol), periplasmatic (CYOmqpp)
   4 H+ [cytosol] + Menaquinol 8 [cytosol] + 0.5 O2 [cytosol] => H2O [cytosol] + 4 H+ [periplasm] + Menaquinone 8 [cytosol]

17. NADH dehydrogenase (menaquinone-8 & 0 protons) (NADH10), EC 1.6.5.3
   H+ + Menaquinone 8 + NADH => Menaquinol 8 + NAD+  (cytosol)
   Genes: WP_000211053.1 or STBHUCCB_RS08710
   MetaNetX MNXR83428

18. cytochrome oxidase bd (menaquinol-8: 2 protons), periplasmatic (CYTBD2pp)
   2 H+ [cytosol] + Menaquinol 8 [cytosol] + 0.5 O2 [cytosol] => H2O [cytosol] + 2 H+ [periplasm] + Menaquinone 8 [cytosol]

19. Dimethyl sulfoxide reductase (Menaquinol 8) (DMSOR1), EC 1.8.5.3
   Dimethyl sulfoxide + Menaquinol 8 => Dimethyl sulfide + H2O + Menaquinone 8  (cytosol)
   Genes: (STBHUCCB_RS01655 or STBHUCCB_RS21445 or STBHUCCB_RS10040) and STBHUCCB_RS10050 and STBHUCCB_RS01650
   MetaNetX MNXR26703

20. Dimethyl sulfoxide reductase (Menaquinol), periplasmatic (DMSORmqpp)
   Dimethyl sulfoxide [periplasm] + Menaquinol 8 [cytosol] => Dimethyl sulfide [periplasm] + H2O [periplasm] + Menaquinone 8 [cytosol]

21. Nitrate reductase (Menaquinol-8), periplasmatic (NO3R2pp)
   2 H+ [cytosol] + Menaquinol 8 [cytosol] + Nitrate [cytosol] => H2O [cytosol] + 2 H+ [periplasm] + Menaquinone 8 [cytosol] + Nitrite [cytosol]

22. Respiratory nitrate reductase, periplasmic (Menaquinol), periplasmatic (NO3rPmqpp)
   Menaquinol 8 [cytosol] + Nitrate [periplasm] => H2O [periplasm] + Menaquinone 8 [cytosol] + Nitrite [periplasm]

23. Ammonia-forming cytochrome c nitrite reductase, periplasmic (Ubiquinol), periplasmatic (NO2rPuqpp)
   2 H+ [periplasm] + Nitrite [periplasm] + 3 Ubiquinol-8 [cytosol] => 2 H2O [periplasm] + Ammonium [periplasm] + 3 Ubiquinone-8 [cytosol]

24. Trimethylamine N-oxide reductase (menaquinol 8) (TMAOR1), EC 1.6.6.9
   H+ + Menaquinol 8 + Trimethylamine N-oxide => H2O + Menaquinone 8 + trimethylamine  (cytosol)
   Genes: STBHUCCB_RS01650 and STBHUCCB_RS10050 and (STBHUCCB_RS01655 or STBHUCCB_RS10040 or STBHUCCB_RS21445)
   MetaNetX MNXR26708

25. Trimethylamine N-oxide reductase menaquinol 8 (extracellular) irreversible, periplasmatic (TMAOR1epp)
   H+ [periplasm] + Menaquinol 8 [cytosol] + Trimethylamine N-oxide [periplasm] => H2O [periplasm] + Menaquinone 8 [cytosol] + trimethylamine [periplasm]

26. Trimethylamine N-oxide reductase demethylmenaquinol 8 (extracellular), periplasmatic (TMAOR2epp)
   2-Demethylmenaquinol 8 [cytosol] + H+ [periplasm] + Trimethylamine N-oxide [periplasm] <=> 2-Demethylmenaquinone 8 [cytosol] + H2O [periplasm] + trimethylamine [periplasm]

27. Hydrogenase (Demethylmenaquinone-8: 2 protons) (HYD3), EC 1.12.99.6
   2-Demethylmenaquinone 8 + Hydrogen => 2-Demethylmenaquinol 8  (cytosol)
   Genes: (STBHUCCB_RS15560 or STBHUCCB_RS07435) and (STBHUCCB_RS15545 or STBHUCCB_RS05585)
   MetaNetX MNXR69268

28. Dimethyl sulfoxide reductase (Demethylmenaquinol 8) (DMSOR2), EC 1.8.5.3
   2-Demethylmenaquinol 8 + Dimethyl sulfoxide => 2-Demethylmenaquinone 8 + Dimethyl sulfide + H2O  (cytosol)
   Genes: (STBHUCCB_RS10040 or STBHUCCB_RS21445 or STBHUCCB_RS01655) and STBHUCCB_RS10050 and STBHUCCB_RS01650
   MetaNetX MNXR26772

29. NADH dehydrogenase (demethylmenaquinone-8 & 0 protons) (NADH9), EC 1.6.5.3
   2-Demethylmenaquinone 8 + H+ + NADH => 2-Demethylmenaquinol 8 + NAD+  (cytosol)
   Genes: WP_000211053.1 or STBHUCCB_RS08710
   MetaNetX MNXR26765

30. Dimethyl sulfoxide reductase (2-demethylmenaquinone), periplasmatic (DMSORdmqpp)
   2-Demethylmenaquinol 8 [cytosol] + Dimethyl sulfoxide [periplasm] => 2-Demethylmenaquinone 8 [cytosol] + Dimethyl sulfide [periplasm] + H2O [periplasm]

31. Trimethylamine N-oxide reductase (demethylmenaquinol 8) (TMAOR2), EC 1.6.6.9
   2-Demethylmenaquinol 8 + H+ + Trimethylamine N-oxide => 2-Demethylmenaquinone 8 + H2O + trimethylamine  (cytosol)
   Genes: (STBHUCCB_RS21445 or STBHUCCB_RS10040 or STBHUCCB_RS01655) and STBHUCCB_RS01650 and STBHUCCB_RS10050
   MetaNetX MNXR26771

32. sn-glycerol 3-phosphate:quinone oxidoreductase (SNG3PQOR)
   Glycerol 3-phosphate + Chinone <=> Dihydroxyacetone phosphate + Hydroquinone  (cytosol)
   Genes: WP_000448178.1

Genes: STBHUCCB_RS01655, STBHUCCB_RS21445, STBHUCCB_RS10040, STBHUCCB_RS10050, STBHUCCB_RS01650, STBHUCCB_RS10490, STBHUCCB_RS11825, STBHUCCB_RS17960, WP_000796307.1, STBHUCCB_RS15560, STBHUCCB_RS07435, STBHUCCB_RS15545, STBHUCCB_RS05585, WP_000211053.1, STBHUCCB_RS08710, STBHUCCB_RS21275, WP_000448178.1